One subsystem of Path2Models BMID000000141779, a genome-scale metabolic model of Streptococcus pyogenes serotype M28 (strain MGAS6180): 8 reactions and 16 genes.
The model assigns no subsystems; reactions are grouped by the KEGG pathway of their KEGG reaction, so a group may be only a fragment of its pathway. Arrows are two-way because the pipeline did not curate directions.

- H(+) + H2O + 4-Imidazolone-5-propanoate <-> H(+) + N-formimidoyl-L-glutamate(1-) in the intracellular. 4-imidazolone-5-propanoate amidohydrolase (EC 3.5.2.7), encoded by M28_Spy1754 or MetaCyc_GHAD_1829_MONOMER.
- H2O + N-formimidoyl-L-glutamate(1-) <-> formamide + L-glutamate in the intracellular. N-Formimino-L-glutamate formiminohydrolase (EC 3.5.3.8), encoded by M28_Spy1762 or M28_Spy1756 or MetaCyc_GHAD_1837_MONOMER.
- L-glutamate + 5-formimidoyltetrahydrofolate(2-) <-> N-formimidoyl-L-glutamate(1-) + (6S)-5,6,7,8-tetrahydrofolate in the intracellular. 5-Formiminotetrahydrofolate:L-glutamate N-formiminotransferase (EC 2.1.2.5, 4.3.1.4), encoded by M28_Spy1756 or M28_Spy1762 or MetaCyc_GHAD_1831_MONOMER.
- H(+) + 4-Imidazolone-5-propanoate <-> H(+) + H2O + trans-urocanate in the intracellular. 4,5-Dihydro-4-oxo-5-imidazolepropanoate hydro-lyase (EC 4.2.1.49), encoded by M28_Spy1755 or MetaCyc_GHAD_1830_MONOMER.
- NH4(+) + trans-urocanate <-> L-histidine zwitterion in the intracellular. L-histidine ammonia-lyase (urocanate-forming) (EC 4.3.1.3), encoded by M28_Spy1761 or MetaCyc_GHAD_1836_MONOMER.
- H(+) + S-adenosyl-L-homocysteine + N(pros)-methyl-L-histidine <-> L-histidine zwitterion + S-adenosyl-L-methionine in the intracellular. S-adenosyl-L-methionine:L-histidine N-methyltransferase (EC 2.1.1.-), encoded by M28_Spy0258 or M28_Spy0929 or M28_Spy1128 or M28_Spy1144 or M28_Spy1206 or M28_Spy1360.
- H(+) + H2O + 4-Imidazolone-5-propanoate <-> H(+) + formyl-isoglutamine in the intracellular. R04282, no gene assigned.
- H(+) + H2O + 4-oxoglutaramate <-> H(+) + NH4(+) + 2-oxoglutarate in the intracellular. R00270, no gene assigned.

Genes: M28_Spy1762, M28_Spy1756, MetaCyc_GHAD_1837_MONOMER, MetaCyc_GHAD_1831_MONOMER, M28_Spy1754, MetaCyc_GHAD_1829_MONOMER, M28_Spy1755, MetaCyc_GHAD_1830_MONOMER, M28_Spy1761, MetaCyc_GHAD_1836_MONOMER, M28_Spy0258, M28_Spy0929, M28_Spy1128, M28_Spy1144, M28_Spy1206, M28_Spy1360

Subsystem: Histidine metabolism